158 (SBRG/bigg_models): Histidine Metabolism
Organism: an organism or community that the file does not name
10 reactions and 9 genes.

reaction | equation | compartment | EC | gene rule | PMID
Phosphoribosylpyrophosphate synthetase | ATP + alpha-D-Ribose 5-phosphate ⇌ 5-Phospho-alpha-D-ribose 1-diphosphate + H+ + AMP | cytosol | 2.7.6.1 | S1294 | -
ATP phosphoribosyltransferase | 5-Phospho-alpha-D-ribose 1-diphosphate + ATP → Diphosphate + 1-(5-Phosphoribosyl)-ATP | cytosol | 2.4.2.17 | S2202 | -
Phosphoribosyl-ATP pyrophosphatase | H2O + 1-(5-Phosphoribosyl)-ATP → 1-(5-Phosphoribosyl)-AMP + H+ + Diphosphate | cytosol | 3.6.1.31 | S2209 | -
Phosphoribosyl-AMP cyclohydrolase | 1-(5-Phosphoribosyl)-AMP + H2O → 1-(5-Phosphoribosyl)-5-[(5-phosphoribosylamino)methylideneamino]imidazole-4-carboxamide | cytosol | 3.5.4.19 | S2209 | -
1-(5-phosphoribosyl)-5-[(5-phosphoribosylamino)methylideneamino)imidazole-4-carboxamide isomerase | 1-(5-Phosphoribosyl)-5-[(5-phosphoribosylamino)methylideneamino]imidazole-4-carboxamide ⇌ 5-[(5-phospho-1-deoxyribulos-1-ylamino)methylideneamino]-1-(5-phosphoribosyl)imidazole-4-carboxamide | cytosol | 5.3.1.16 | S2207 | -
Imidazole-glycerol-3-phosphate synthase | L-Glutamine + 5-[(5-phospho-1-deoxyribulos-1-ylamino)methylideneamino]-1-(5-phosphoribosyl)imidazole-4-carboxamide → L-Glutamate + D-erythro-1-(Imidazol-4-yl)glycerol 3-phosphate + 5-Amino-1-(5-Phospho-D-ribosyl)imidazole-4-carboxamide + H+ | cytosol | 2.4.2.-, 4.1.3.-, 4.3.2. | S2206 and S2208 | -
Imidazoleglycerol-phosphate dehydratase | D-erythro-1-(Imidazol-4-yl)glycerol 3-phosphate → H2O + 3-(Imidazol-4-yl)-2-oxopropyl phosphate | cytosol | 4.2.1.19 | S2205 | -
Histidinol-phosphate transaminase | 3-(Imidazol-4-yl)-2-oxopropyl phosphate + L-Glutamate → 2-Oxoglutarate + L-Histidinol phosphate | cytosol | 2.6.1.9 | S2204 | -
Histidinol-phosphatase | H2O + L-Histidinol phosphate → L-Histidinol + Phosphate | cytosol | 3.1.3.15 | S2205 | -
Histidinol dehydrogenase | H2O + L-Histidinol + 2 Nicotinamide adenine dinucleotide → 2 Nicotinamide adenine dinucleotide - reduced + L-Histidine + 3 H+ | cytosol | 1.1.1.23 | S2203 | -

Genes: S2202, S2203, S2205, S2204, S2206, S2208, S2209, S2207, S1294